De Novo Triacylglycerol Biosynthesis TG(14:0/15:0/18:0) (SMP0072712, PW073728)

Organism: Bos taurus
Category: Metabolic

Description
A triglyceride (TG, triacylglycerol, TAG, or triacylglyceride) is an ester derived from glycerol and three fatty acids. Triglycerides are the main constituents of body fat in humans and other animals, as well as vegetable fat. They are also present in the blood to enable the bidirectional transference of adipose fat and blood glucose from the liver, and are a major component of human skin oils (Wikipedia). De novo biosynthesis of triglycerides is also known as the phosphatidic acid pathway, and it is mainly associated with the liver and adipose tissue. All membrane-localized enzymes are coloured dark green in the image. First, dihydroxyacetone phosphate (or glycerone phosphate) from glycolysis is used by the cytosolic enzyme glycerol-3-phosphate dehydrogenase [NAD(+)] to synthesize sn-glycerol 3-phosphate. Second, the mitochondrial outer membrane enzyme glycerol-3-phosphate acyltransferase esterifies an acyl-group to the sn-1 position of sn-glycerol 3-phosphate to form 1-acyl-sn-glycerol 3-phosphate (lysophosphatidic acid or LPA). The next three steps are localized to the endoplasmic reticulum membrane. The enzyme 1-acyl-sn-glycerol-3-phosphate acyltransferase converts LPA into phosphatidic acid (1,2-diacyl-sn-glycerol 3-phosphate) by esterifying an acyl-group to the sn-2 position of the glycerol backbone. Next, magnesium-dependent phosphatidate phosphatase catalyzes the conversion of phosphatidic acid into diacylglycerol. Last, the enzyme diacylglycerol O-acyltransferase synthesizes triacylglycerol from diacylglycerol and a fatty acyl-CoA.

Reactions and transport
1. NADH + Dihydroxyacetone phosphate + Hydrogen Ion => NAD + Glycerol 3-phosphate; enzyme: Glycerol-3-phosphate dehydrogenase [NAD(+)], cytoplasmic (GPD1)
2. Tetradecanoyl-CoA + Glycerol 3-phosphate => Coenzyme A + LPA(14:0/0:0); enzyme: Dihydroxyacetone phosphate acyltransferase (GNPAT)
3. Transport: LPA(14:0/0:0) [Mitochondrial Outer Membrane] => LPA(14:0/0:0) [Endoplasmic Reticulum Membrane]
4. Pentadecanoyl-CoA + LPA(14:0/0:0) => Coenzyme A + PA(14:0/15:0); enzyme: 1-acyl-sn-glycerol-3-phosphate acyltransferase alpha (AGPAT1)
5. Water + PA(14:0/15:0) => DG(14:0/15:0/0:0) + Phosphate; enzyme: Lipin 1 (LPIN1)
6. Stearoyl-CoA + DG(14:0/15:0/0:0) => Coenzyme A + TG(14:0/15:0/18:0); enzyme: Diacylglycerol O-acyltransferase 1 (DGAT1)

Linked pathways
Glycolysis via Dihydroxyacetone phosphate

Proteins
Glycerol-3-phosphate dehydrogenase [NAD(+)], cytoplasmic (GPD1, Q5EA88); Dihydroxyacetone phosphate acyltransferase (GNPAT, A4IF87); Lipin 1 (LPIN1, E1BPE8); Diacylglycerol O-acyltransferase 1 (DGAT1, Q8MK44); 1-acyl-sn-glycerol-3-phosphate acyltransferase alpha (AGPAT1, Q95JH2)

Metabolites
Coenzyme A; DG(14:0/15:0/0:0); Dihydroxyacetone phosphate; Glycerol 3-phosphate; Hydrogen Ion; LPA(14:0/0:0); NAD; NADH; PA(14:0/15:0); Pentadecanoyl-CoA; Phosphate; Stearoyl-CoA; TG(14:0/15:0/18:0); Tetradecanoyl-CoA; Water